MegaModel for ASV02112;seqs=3053;samples=100 from 1 members (ModelSEED/MicrobiomeNotebooks): Galactose metabolism
Organism: an organism or community that the file does not name
3 reactions and 9 genes.
The model file names no subsystems; reactions are grouped by the subsystem or pathway that their identifiers have in BiGG, VMH, KEGG or MetaCyc, so a group may be only a fragment of its pathway.

reaction | equation | compartment | EC | gene rule | PMID
GALU: UTP-Glucose-1-Phosphate Uridylyltransferase | D-Glucose 1-phosphate + H+ + UTP <=> Diphosphate + UDPglucose | cytosol | 2.7.7.9 | - | -
RAFGH: Raffinose galactohydrolase | Raffinose + H2O => Sucrose + D-Galactose | cytosol | 3.2.1.22 | BLU78_RS06340 or BLU78_RS00555 or BLU78_RS03030 or BLU78_RS07405 or BLU78_RS12055 or BLU78_RS07400 or BLU78_RS03090 or BLU78_RS03025 | -
GALK: Galactokinase | D-Galactose + ATP => D-galactopyranose 1-phosphate + ADP + H+ | cytosol | 2.7.1.6 | BLU78_RS03115 | -

Genes: BLU78_RS03115, BLU78_RS06340, BLU78_RS00555, BLU78_RS03030, BLU78_RS07405, BLU78_RS12055, BLU78_RS07400, BLU78_RS03090, BLU78_RS03025